Cardiolipin Biosynthesis CL(12:0/i-14:0/18:0/25:0) (SMP0620530)

Organism: Rattus norvegicus
Category: Metabolite Pathway / Metabolic
Propagated by homology from SMP0193604

Summary:
Cardiolipin (CL) is an important component of the inner mitochondrial membrane where it constitutes about 20% of the total lipid composition. It is essential for the optimal function of numerous enzymes that are involved in mitochondrial energy metabolism (Wikipedia). Cardiolipin biosynthesis occurs mainly in the mitochondria, but there also exists an alternative synthesis route for CDP-diacylglycerol that takes place in the endoplasmic reticulum. This second route may supplement this pathway. All membrane-localized enzymes are coloured dark green in the image. First, dihydroxyacetone phosphate (or glycerone phosphate) from glycolysis is used by the cytosolic enzyme glycerol-3-phosphate dehydrogenase [NAD(+)] to synthesize sn-glycerol 3-phosphate. Second, the mitochondrial outer membrane enzyme glycerol-3-phosphate acyltransferase esterifies an acyl-group to the sn-1 position of sn-glycerol 3-phosphate to form 1-acyl-sn-glycerol 3-phosphate (lysophosphatidic acid or LPA). Third, the enzyme 1-acyl-sn-glycerol-3-phosphate acyltransferase converts LPA into phosphatidic acid (PA or 1,2-diacyl-sn-glycerol 3-phosphate) by esterifying an acyl-group to the sn-2 position of the glycerol backbone. PA is then transferred to the inner mitochondrial membrane to continue cardiolipin synthesis. Fourth, magnesium-dependent phosphatidate cytidylyltransferase catalyzes the conversion of PA into CDP-diacylglycerol. Fifth, CDP-diacylglycerol--glycerol-3-phosphate 3-phosphatidyltransferase synthesizes phosphatidylglycerophosphate (PGP). Sixth, phosphatidylglycerophosphatase and protein-tyrosine phosphatase dephosphorylates PGP to form phosphatidylglycerol (PG). Last, cardiolipin synthase catalyzes the synthesis of cardiolipin by transferring a phosphatidyl group from a second CDP-diacylglycerol to PG. It requires a divalent metal cation cofactor.

References:
PMID 15057822, PMID 22673903, PMID 15489334, PMID 15632090